Pathway: Biosynthesis of cofactors - Sulfobacillus thermotolerans (part 1 of 2)
KEGG pathway sthr01240
Organism: Sulfobacillus thermotolerans (Prokaryotes > Bacteria > Clostridia > Sulfobacillus)
Genes are placed on KEGG's reference pathway by orthology. The organism may not use every step.
Class: Pathway map

Riboflavin biosynthesis, plants and bacteria, GTP => riboflavin/FMN/FAD (module M00125, complete in this genome)
1) GTP => 2,5-Diamino-6-(5-phospho-D-ribosylamino)pyrimidin-4(3H)-one. GTP + 4 H2O <=> Formate + 2,5-Diamino-6-(5-phospho-D-ribosylamino)pyrimidin-4(3H)-one + 2 Orthophosphate (R00425, EC 3.5.4.25). Catalysed by 3,4-dihydroxy 2-butanone 4-phosphate synthase / GTP cyclohydrolase II: BXT84_01860.
2) 2,5-Diamino-6-(5-phospho-D-ribosylamino)pyrimidin-4(3H)-one => 5-Amino-6-(5'-phosphoribosylamino)uracil. 2,5-Diamino-6-(5-phospho-D-ribosylamino)pyrimidin-4(3H)-one + H2O <=> 5-Amino-6-(5'-phosphoribosylamino)uracil + Ammonia (R03459, EC 3.5.4.26). Catalysed by diaminohydroxyphosphoribosylaminopyrimidine deaminase / 5-amino-6-(5-phosphoribosylamino)uracil reductase: BXT84_01870.
3) 5-Amino-6-(5'-phosphoribosylamino)uracil => 5-Amino-6-(5'-phospho-D-ribitylamino)uracil. 5-Amino-6-(5'-phospho-D-ribitylamino)uracil + NADP+ <=> 5-Amino-6-(5'-phosphoribosylamino)uracil + NADPH + H+ (R03458, EC 1.1.1.193). Catalysed by diaminohydroxyphosphoribosylaminopyrimidine deaminase / 5-amino-6-(5-phosphoribosylamino)uracil reductase: BXT84_01870.
4) 5-Amino-6-(5'-phospho-D-ribitylamino)uracil => 5-Amino-6-(1-D-ribitylamino)uracil. 5-Amino-6-(5'-phospho-D-ribitylamino)uracil + H2O <=> 5-Amino-6-(1-D-ribitylamino)uracil + Orthophosphate (R07280, EC 3.1.3.104). Catalysed by FMN hydrolase / 5-amino-6-(5-phospho-D-ribitylamino)uracil phosphatase: BXT84_01655.
5) New starting compound: D-Ribulose 5-phosphate => L-3,4-Dihydroxybutan-2-one 4-phosphate. D-Ribulose 5-phosphate <=> L-3,4-Dihydroxybutan-2-one 4-phosphate + Formate (R07281, EC 4.1.99.12). Catalysed by 3,4-dihydroxy 2-butanone 4-phosphate synthase / GTP cyclohydrolase II: BXT84_01860.
6) 5-Amino-6-(1-D-ribitylamino)uracil + L-3,4-Dihydroxybutan-2-one 4-phosphate => 6,7-Dimethyl-8-(D-ribityl)lumazine. 5-Amino-6-(1-D-ribitylamino)uracil + L-3,4-Dihydroxybutan-2-one 4-phosphate <=> 6,7-Dimethyl-8-(D-ribityl)lumazine + 2 H2O + Orthophosphate (R04457, EC 2.5.1.78). Catalysed by 6,7-dimethyl-8-ribityllumazine synthase: BXT84_01855.
7) 6,7-Dimethyl-8-(D-ribityl)lumazine => Riboflavin. 2 6,7-Dimethyl-8-(D-ribityl)lumazine <=> Riboflavin + 5-Amino-6-(1-D-ribitylamino)uracil (R00066, EC 2.5.1.9). Catalysed by riboflavin synthase: BXT84_01865.
8) Riboflavin => FMN. ATP + Riboflavin <=> ADP + FMN (R00549, EC 2.7.1.26). Catalysed by riboflavin kinase / FMN adenylyltransferase: BXT84_06925.
9) FMN => FAD. ATP + FMN <=> Diphosphate + FAD (R00161, EC 2.7.7.2). Catalysed by riboflavin kinase / FMN adenylyltransferase: BXT84_06925.

Heme biosynthesis, bacteria, glutamyl-tRNA => coproporphyrin III => heme (module M00926, complete in this genome)
1) L-Glutamyl-tRNA(Glu) => (S)-4-Amino-5-oxopentanoate. L-Glutamyl-tRNA(Glu) + NADPH + H+ <=> (S)-4-Amino-5-oxopentanoate + tRNA(Glu) + NADP+ (R04109, EC 1.2.1.70). Catalysed by glutamyl-tRNA reductase: BXT84_09925.
2) (S)-4-Amino-5-oxopentanoate => 5-Aminolevulinate. 5-Aminolevulinate <=> (S)-4-Amino-5-oxopentanoate (R02272, EC 5.4.3.8). Catalysed by glutamate-1-semialdehyde 2,1-aminomutase: BXT84_01555, BXT84_04980.
3) 5-Aminolevulinate => Porphobilinogen. 2 5-Aminolevulinate <=> Porphobilinogen + 2 H2O (R00036, EC 4.2.1.24). Catalysed by porphobilinogen synthase: BXT84_09945.
4) Porphobilinogen => Hydroxymethylbilane. 4 Porphobilinogen + H2O <=> Hydroxymethylbilane + 4 Ammonia (R00084, EC 2.5.1.61). Catalysed by hydroxymethylbilane synthase: BXT84_09935.
5) Hydroxymethylbilane => Uroporphyrinogen III. Hydroxymethylbilane <=> Uroporphyrinogen III + H2O (R03165, EC 4.2.1.75). Catalysed by uroporphyrinogen III methyltransferase / synthase: BXT84_09940.
6) Uroporphyrinogen III => Coproporphyrinogen III. Uroporphyrinogen III <=> Coproporphyrinogen III + 4 CO2 (R03197, EC 4.1.1.37). Catalysed by uroporphyrinogen decarboxylase: BXT84_04800.
7) Coproporphyrinogen III => Coproporphyrin III. Coproporphyrinogen III + 3 Oxygen <=> Coproporphyrin III + 3 Hydrogen peroxide (R04178, EC 1.3.3.15). Catalysed by protoporphyrinogen/coproporphyrinogen III oxidase: BXT84_04810.
8) Coproporphyrin III => Fe-coproporphyrin III. Fe-coproporphyrin III + 2 H+ <=> Coproporphyrin III + Fe2+ (R11329, EC 4.99.1.9). Catalysed by protoporphyrin/coproporphyrin ferrochelatase: BXT84_04805.
9) Fe-coproporphyrin III => Heme. Fe-coproporphyrin III + 2 Hydrogen peroxide <=> Heme + 2 CO2 + 4 H2O (R11522, EC 1.3.98.5). Catalysed by hydrogen peroxide-dependent heme synthase: BXT84_12060.

Pyrimidine ribonucleotide biosynthesis, UMP => UDP/UTP,CDP/CTP (module M00052, complete in this genome)
1) UMP <=> UDP. ATP + UMP <=> ADP + UDP (R00158, EC 2.7.4.22). Catalysed by uridylate kinase: BXT84_06830.
2) UDP <=> UTP. ATP + UDP <=> ADP + UTP (R00156, EC 2.7.4.6). Catalysed by nucleoside-diphosphate kinase: BXT84_06705.
3) UTP => CTP. ATP + UTP + Ammonia <=> ADP + Orthophosphate + CTP (R00571, EC 6.3.4.2). Catalysed by CTP synthase: BXT84_01170. Alternatively: ATP + UTP + L-Glutamine + H2O <=> ADP + Orthophosphate + CTP + L-Glutamate (R00573, EC 6.3.4.2). Catalysed by CTP synthase: BXT84_01170.
4) CTP <=> CDP. ATP + CDP <=> ADP + CTP (R00570, EC 2.7.4.6). Catalysed by nucleoside-diphosphate kinase: BXT84_06705.

NAD biosynthesis, aspartate => quinolinate => NAD (module M00115, complete in this genome)
1) L-Aspartate => Iminoaspartate. L-Aspartate + Oxygen <=> Iminoaspartate + Hydrogen peroxide (R00481, EC 1.4.3.16). Catalysed by L-aspartate oxidase: BXT84_04865.
2) Iminoaspartate => Quinolinate. Quinolinate + 2 H2O + Orthophosphate <=> Iminoaspartate + Glycerone phosphate (R04292, EC 2.5.1.72). Catalysed by quinolinate synthase: BXT84_04860.
3) Quinolinate => Nicotinate D-ribonucleotide. Nicotinate D-ribonucleotide + Diphosphate + CO2 <=> Quinolinate + 5-Phospho-alpha-D-ribose 1-diphosphate (R03348, EC 2.4.2.19). Catalysed by nicotinate-nucleotide pyrophosphorylase (carboxylating): BXT84_04870.
4) Nicotinate D-ribonucleotide => Deamino-NAD+. ATP + Nicotinate D-ribonucleotide <=> Diphosphate + Deamino-NAD+ (R03005, EC 2.7.7.18). Catalysed by nicotinate-nucleotide adenylyltransferase: BXT84_03750.
5) Deamino-NAD+ => NAD+. ATP + Deamino-NAD+ + L-Glutamine + H2O <=> AMP + Diphosphate + NAD+ + L-Glutamate (R00257, EC 6.3.5.1). Catalysed by NAD+ synthase (glutamine-hydrolysing): BXT84_10195.

Pantothenate biosynthesis, valine/L-aspartate => pantothenate (module M00119, complete in this genome)
1) L-Valine <=> 3-Methyl-2-oxobutanoic acid. L-Valine + 2-Oxoglutarate <=> 3-Methyl-2-oxobutanoic acid + L-Glutamate (R01214, EC 2.6.1.42). Catalysed by branched-chain amino acid aminotransferase: BXT84_09785, BXT84_12140.
2) 3-Methyl-2-oxobutanoic acid => 2-Dehydropantoate. 5,10-Methylenetetrahydrofolate + 3-Methyl-2-oxobutanoic acid + H2O <=> Tetrahydrofolate + 2-Dehydropantoate (R01226, EC 2.1.2.11). Catalysed by 3-methyl-2-oxobutanoate hydroxymethyltransferase: BXT84_09615.
3) 2-Dehydropantoate => (R)-Pantoate. (R)-Pantoate + NADP+ <=> 2-Dehydropantoate + NADPH + H+ (R02472, EC 1.1.1.169). Catalysed by 2-dehydropantoate 2-reductase: BXT84_09610.
4) New starting compound: L-Aspartate => beta-Alanine. L-Aspartate <=> beta-Alanine + CO2 (R00489, EC 4.1.1.11). Catalysed by aspartate 1-decarboxylase: BXT84_05105.
5) (R)-Pantoate + beta-Alanine => Pantothenate. ATP + (R)-Pantoate + beta-Alanine <=> AMP + Diphosphate + Pantothenate (R02473, EC 6.3.2.1). Catalysed by pantoate--beta-alanine ligase: BXT84_06535.

Coenzyme A biosynthesis, pantothenate => CoA (module M00120, complete in this genome)
1) Pantothenate => D-4'-Phosphopantothenate. ATP + Pantothenate <=> ADP + D-4'-Phosphopantothenate (R03018, EC 2.7.1.33). Catalysed by type III pantothenate kinase: BXT84_01910.
2) D-4'-Phosphopantothenate => (R)-4'-Phosphopantothenoyl-L-cysteine. CTP + D-4'-Phosphopantothenate + L-Cysteine <=> CMP + Diphosphate + (R)-4'-Phosphopantothenoyl-L-cysteine (R04231, EC 6.3.2.5). Catalysed by phosphopantothenoylcysteine decarboxylase / phosphopantothenate---cysteine ligase: BXT84_11385.
3) (R)-4'-Phosphopantothenoyl-L-cysteine => Pantetheine 4'-phosphate. (R)-4'-Phosphopantothenoyl-L-cysteine <=> Pantetheine 4'-phosphate + CO2 (R03269, EC 4.1.1.36). Catalysed by phosphopantothenoylcysteine decarboxylase / phosphopantothenate---cysteine ligase: BXT84_11385.
4) Pantetheine 4'-phosphate => Dephospho-CoA. ATP + Pantetheine 4'-phosphate <=> Diphosphate + Dephospho-CoA (R03035, EC 2.7.7.3). Catalysed by pantetheine-phosphate adenylyltransferase: BXT84_11655.
5) Dephospho-CoA => CoA. ATP + Dephospho-CoA <=> ADP + CoA (R00130, EC 2.7.1.24). Catalysed by dephospho-CoA kinase: BXT84_04435.

Adenine ribonucleotide biosynthesis, IMP => ADP,ATP (module M00049, complete in this genome)
1) IMP => N6-(1,2-Dicarboxyethyl)-AMP. GTP + IMP + L-Aspartate <=> GDP + Orthophosphate + N6-(1,2-Dicarboxyethyl)-AMP (R01135, EC 6.3.4.4). Catalysed by adenylosuccinate synthase: BXT84_00375.
2) N6-(1,2-Dicarboxyethyl)-AMP => AMP. N6-(1,2-Dicarboxyethyl)-AMP <=> Fumarate + AMP (R01083, EC 4.3.2.2). Catalysed by adenylosuccinate lyase: BXT84_08655.
3) AMP => ADP. ATP + AMP <=> 2 ADP (R00127, EC 2.7.4.3). Catalysed by adenylate kinase: BXT84_02520.
4) ADP => ATP. ATP + NDP <=> ADP + Nucleoside triphosphate (R00331, EC 2.7.4.6). Catalysed by nucleoside-diphosphate kinase: BXT84_06705.

C1-unit interconversion, prokaryotes (module M00140, complete in this genome)
1) Tetrahydrofolate => 5,10-Methylenetetrahydrofolate. 5,10-Methylenetetrahydrofolate + Glycine + H2O <=> Tetrahydrofolate + L-Serine (R00945, EC 2.1.2.1). Catalysed by glycine hydroxymethyltransferase: glyA (BXT84_05760).
2) 5,10-Methylenetetrahydrofolate <=> 5,10-Methenyltetrahydrofolate. 5,10-Methylenetetrahydrofolate + NADP+ <=> 5,10-Methenyltetrahydrofolate + NADPH (R01220, EC 1.5.1.5). Catalysed by methylenetetrahydrofolate dehydrogenase (NADP+) / methenyltetrahydrofolate cyclohydrolase: BXT84_05845.
3) 5,10-Methenyltetrahydrofolate <=> 10-Formyltetrahydrofolate. 5,10-Methenyltetrahydrofolate + H2O <=> 10-Formyltetrahydrofolate + H+ (R01655, EC 3.5.4.9). Catalysed by methylenetetrahydrofolate dehydrogenase (NADP+) / methenyltetrahydrofolate cyclohydrolase: BXT84_05845.
4) 10-Formyltetrahydrofolate => Tetrahydrofolate. Tetrahydrofolate + Formate + ATP <=> ADP + Orthophosphate + 10-Formyltetrahydrofolate (R00943, EC 6.3.4.3). Catalysed by formate--tetrahydrofolate ligase: BXT84_12595.

Lipoic acid biosynthesis, plants and bacteria, octanoyl-ACP => dihydrolipoyl-E2/H (module M00881, complete in this genome)
1) Octanoyl-[acp] => [Lipoyl-carrier protein E2]-N6-octanoyl-L-lysine. Octanoyl-[acp] + Lipoyl-carrier protein E2 <=> [Lipoyl-carrier protein E2]-N6-octanoyl-L-lysine + Acyl-carrier protein (R12427, EC 2.3.1.181). Catalysed by lipoyl(octanoyl) transferase: BXT84_01005.
2) [Lipoyl-carrier protein E2]-N6-octanoyl-L-lysine => Enzyme N6-(dihydrolipoyl)lysine. [Lipoyl-carrier protein E2]-N6-octanoyl-L-lysine + [Fe-S] cluster scaffold protein carrying a [4Fe-4S]2+ cluster + 2 S-Adenosyl-L-methionine + 2 Reduced [2Fe-2S] ferredoxin + 8 H+ <=> Enzyme N6-(dihydrolipoyl)lysine + [Fe-S] cluster scaffold protein + 2 Hydrogen sulfide + 4 Fe2+ + 2 L-Methionine + 2 5'-Deoxyadenosine + 2 Oxidized [2Fe-2S] ferredoxin (R12423, EC 2.8.1.8). Catalysed by lipoyl synthase: BXT84_01000.
3) From the substrate of step 1: Octanoyl-[acp] => [Glycine cleavage system H]-N6-octanoyl-L-lysine. Octanoyl-[acp] + Glycine cleavage system H <=> [Glycine cleavage system H]-N6-octanoyl-L-lysine + Acyl-carrier protein (R12428, EC 2.3.1.181). Catalysed by lipoyl(octanoyl) transferase: BXT84_01005.
4) [Glycine cleavage system H]-N6-octanoyl-L-lysine => Dihydrolipoylprotein. [Glycine cleavage system H]-N6-octanoyl-L-lysine + [Fe-S] cluster scaffold protein carrying a [4Fe-4S]2+ cluster + 2 S-Adenosyl-L-methionine + 2 Reduced [2Fe-2S] ferredoxin + 8 H+ <=> Dihydrolipoylprotein + [Fe-S] cluster scaffold protein + 2 Hydrogen sulfide + 4 Fe2+ + 2 L-Methionine + 2 5'-Deoxyadenosine + 2 Oxidized [2Fe-2S] ferredoxin (R12424, EC 2.8.1.8). Catalysed by lipoyl synthase: BXT84_01000.

Cobalamin biosynthesis, anaerobic, uroporphyrinogen III => sirohydrochlorin => cobyrinate a,c-diamide (module M00924, partly present)
1) Uroporphyrinogen III => Precorrin 2. 2 S-Adenosyl-L-methionine + Uroporphyrinogen III <=> 2 S-Adenosyl-L-homocysteine + Precorrin 2 (R03194, EC 2.1.1.107). Catalysed by uroporphyrinogen III methyltransferase / synthase: BXT84_09940.
2) Precorrin 2 => Sirohydrochlorin. Precorrin 2 + NAD+ <=> Sirohydrochlorin + NADH + H+ (R03947, EC 1.3.1.76). Catalysed by precorrin-2 dehydrogenase: BXT84_08865.
3) Sirohydrochlorin => Cobalt-sirohydrochlorin. Sirohydrochlorin + Cobalt ion <=> Cobalt-sirohydrochlorin + 2 H+ (R05807, EC 4.99.1.3). Catalysed by sirohydrochlorin cobaltochelatase: BXT84_08910.
4) Cobalt-sirohydrochlorin => Cobalt-factor III. Cobalt-sirohydrochlorin + S-Adenosyl-L-methionine <=> Cobalt-factor III + S-Adenosyl-L-homocysteine (R05808, EC 2.1.1.151). Catalysed by precorrin-2/cobalt-factor-2 C20-methyltransferase: BXT84_08895.
5) Cobalt-factor III => Cobalt-precorrin 4. Reaction R11580. No gene is listed for this step.
6) Cobalt-precorrin 4 => Cobalt-precorrin 5A. Cobalt-precorrin 4 + S-Adenosyl-L-methionine <=> Cobalt-precorrin 5A + S-Adenosyl-L-homocysteine (R05810, EC 2.1.1.271). Catalysed by precorrin-4/cobalt-precorrin-4 C11-methyltransferase: BXT84_08900.
7) Cobalt-precorrin 5A => Cobalt-precorrin 5B. Cobalt-precorrin 5A + H2O <=> Cobalt-precorrin 5B + Acetaldehyde (R07772, EC 3.7.1.12). Catalysed by cobalt-precorrin 5A hydrolase: BXT84_08905.
8) Cobalt-precorrin 5B => Cobalt-precorrin 6. Cobalt-precorrin 5B + S-Adenosyl-L-methionine <=> Cobalt-precorrin 6 + S-Adenosyl-L-homocysteine (R07773, EC 2.1.1.195). Catalysed by cobalt-precorrin-5B (C1)-methyltransferase: BXT84_08920.
9) Cobalt-precorrin 6 => Cobalt-dihydro-precorrin 6. Reaction R05812. No gene is listed for this step.
10) Cobalt-dihydro-precorrin 6 => Cobalt-precorrin 7. Cobalt-dihydro-precorrin 6 + S-Adenosyl-L-methionine <=> Cobalt-precorrin 7 + S-Adenosyl-L-homocysteine + CO2 (R07774, EC 2.1.1.196). Catalysed by precorrin-6B C5,15-methyltransferase / cobalt-precorrin-6B C5,C15-methyltransferase: BXT84_08890.
11) Cobalt-precorrin 7 => Cobalt-precorrin 8. Cobalt-precorrin 7 + S-Adenosyl-L-methionine <=> Cobalt-precorrin 8 + S-Adenosyl-L-homocysteine (R07775, EC 2.1.1.289). Catalysed by precorrin-6B C5,15-methyltransferase / cobalt-precorrin-6B C5,C15-methyltransferase: BXT84_08890.
12) Cobalt-precorrin 8 <=> Cobyrinate (R05814, EC 5.4.99.60). Catalysed by precorrin-8X/cobalt-precorrin-8 methylmutase: BXT84_08885.
13) Cobyrinate => Cob(II)yrinate a,c diamide. Cobyrinate + 2 L-Glutamine + 2 ATP + 2 H2O <=> Cob(II)yrinate a,c diamide + 2 L-Glutamate + 2 ADP + 2 Orthophosphate (R05815, EC 6.3.5.11). Catalysed by cobyrinic acid a,c-diamide synthase: BXT84_11940.

Heme biosynthesis, plants and bacteria, glutamate => heme (module M00121, partly present)
1) L-Glutamate => L-Glutamyl-tRNA(Glu). tRNA(Glu) + L-Glutamate + ATP <=> L-Glutamyl-tRNA(Glu) + Diphosphate + AMP (R05578, EC 6.1.1.17). Catalysed by glutamyl-tRNA synthetase: BXT84_01105.
2) L-Glutamyl-tRNA(Glu) => (S)-4-Amino-5-oxopentanoate. Reaction R04109 (BXT84_09925), as in step 1 of module M00926.
3) (S)-4-Amino-5-oxopentanoate => 5-Aminolevulinate. Reaction R02272 (BXT84_01555, BXT84_04980), as in step 2 of module M00926.
4) 5-Aminolevulinate => Porphobilinogen. Reaction R00036 (BXT84_09945), as in step 3 of module M00926.
5) Porphobilinogen => Hydroxymethylbilane. Reaction R00084 (BXT84_09935), as in step 4 of module M00926.
6) Hydroxymethylbilane => Uroporphyrinogen III. Reaction R03165 (BXT84_09940), as in step 5 of module M00926.
7) Uroporphyrinogen III => Coproporphyrinogen III. Reaction R03197 (BXT84_04800), as in step 6 of module M00926.
8) Coproporphyrinogen III => Protoporphyrinogen IX. Reaction R03220 or R06895. No gene is listed for this step.
9) Protoporphyrinogen IX => Protoporphyrin. Protoporphyrinogen IX + 3 Oxygen <=> Protoporphyrin + 3 Hydrogen peroxide (R03222, EC 1.3.3.4). Catalysed by protoporphyrinogen/coproporphyrinogen III oxidase: BXT84_04810.
10) Protoporphyrin => Heme. Protoporphyrin + Fe2+ <=> Heme + 2 H+ (R00310, EC 4.98.1.1). Catalysed by protoporphyrin/coproporphyrin ferrochelatase: BXT84_04805.

Cobalamin biosynthesis, cobyrinate a,c-diamide => cobalamin (module M00122, partly present)
1) Cob(II)yrinate a,c diamide => Adenosyl cobyrinate a,c diamide. 2 ATP + 2 Cob(II)yrinate a,c diamide + [Reduced NADPH---hemoprotein reductase] <=> 2 Triphosphate + 2 Adenosyl cobyrinate a,c diamide + [Oxidized NADPH---hemoprotein reductase] (R12184, EC 2.5.1.17). Catalysed by cob(I)alamin adenosyltransferase: BXT84_04465, BXT84_11250.
2) Adenosyl cobyrinate a,c diamide => Adenosyl cobyrinate hexaamide. Adenosyl cobyrinate a,c diamide + 4 L-Glutamine + 4 ATP + 4 H2O <=> Adenosyl cobyrinate hexaamide + 4 L-Glutamate + 4 Orthophosphate + 4 ADP (R05225, EC 6.3.5.10). Catalysed by adenosylcobyric acid synthase: BXT84_09180.
3) Adenosyl cobyrinate hexaamide => Adenosyl cobinamide. ATP + Adenosyl cobyrinate hexaamide + (R)-1-Aminopropan-2-ol <=> ADP + Orthophosphate + Adenosyl cobinamide (R07302, EC 6.3.1.10). Catalysed by adenosylcobinamide-phosphate synthase: BXT84_09185.
4) Adenosyl cobinamide => Adenosyl cobinamide phosphate. Adenosyl cobinamide + ATP <=> Adenosyl cobinamide phosphate + ADP (R05221, EC 2.7.1.156). Catalysed by adenosylcobinamide kinase / adenosylcobinamide-phosphate guanylyltransferase: BXT84_09175. Alternatively: Adenosyl cobinamide + GTP <=> Adenosyl cobinamide phosphate + GDP (R06558, EC 2.7.1.156). Catalysed by adenosylcobinamide kinase / adenosylcobinamide-phosphate guanylyltransferase: BXT84_09175.
Alternative to steps 3-4: Adenosyl cobyrinate hexaamide => Adenosyl cobinamide phosphate. Adenosyl cobyrinate hexaamide + D-1-Aminopropan-2-ol O-phosphate + ATP <=> Adenosyl cobinamide phosphate + ADP + Orthophosphate (R06529, EC 6.3.1.10). Catalysed by adenosylcobinamide-phosphate synthase: BXT84_09185.
5) Adenosyl cobinamide phosphate => Adenosine-GDP-cobinamide. Adenosyl cobinamide phosphate + GTP <=> Adenosine-GDP-cobinamide + Diphosphate (R05222, EC 2.7.7.62). Catalysed by adenosylcobinamide kinase / adenosylcobinamide-phosphate guanylyltransferase: BXT84_09175.
6) New starting compound: Dimethylbenzimidazole => N1-(5-Phospho-alpha-D-ribosyl)-5,6-dimethylbenzimidazole. Nicotinate D-ribonucleotide + Dimethylbenzimidazole <=> Nicotinate + N1-(5-Phospho-alpha-D-ribosyl)-5,6-dimethylbenzimidazole + H+ (R04148, EC 2.4.2.21). Catalysed by nicotinate-nucleotide--dimethylbenzimidazole phosphoribosyltransferase: BXT84_10425.
7) N1-(5-Phospho-alpha-D-ribosyl)-5,6-dimethylbenzimidazole => alpha-Ribazole. Reaction R04594. No gene is listed for this step.
8) Adenosine-GDP-cobinamide + alpha-Ribazole => Cobamide coenzyme. Cobamide coenzyme + GMP <=> Adenosine-GDP-cobinamide + alpha-Ribazole (R05223, EC 2.7.8.26). Catalysed by adenosylcobinamide-GDP ribazoletransferase: BXT84_09190.

Menaquinone biosynthesis, chorismate (+ polyprenyl-PP) => menaquinol (module M00116, partly present)
1) Chorismate <=> Isochorismate (R01717, EC 5.4.4.2). Catalysed by menaquinone-specific isochorismate synthase: BXT84_09755.
2) Isochorismate => 2-Succinyl-5-enolpyruvyl-6-hydroxy-3-cyclohexene-1-carboxylate. Isochorismate + 2-Oxoglutarate <=> 2-Succinyl-5-enolpyruvyl-6-hydroxy-3-cyclohexene-1-carboxylate + CO2 (R08165, EC 2.2.1.9). Catalysed by 2-succinyl-5-enolpyruvyl-6-hydroxy-3-cyclohexene-1-carboxylate synthase: BXT84_09750.
